Tryptophan metabolism in Loigolactobacillus bifermentans DSM 20003
Subsystem of Lactobacillus bifermentans DSM 20003 (Tjmoutinho/Lactobacillus), a genome-scale metabolic model of Loigolactobacillus bifermentans DSM 20003. It holds 3 reactions and 2 genes.
The model file names no subsystems; reactions are grouped by the subsystem or pathway that their identifiers have in BiGG, VMH, KEGG or MetaCyc, so a group may be only a fragment of its pathway.

reaction | equation | compartment | EC | gene rule | PMID
rxn03366_c: rxn03366 | H2O + NADP + 5-(2'-Formylethyl)-4,6-dihydroxypicolinate <=> NADPH + 2 H+ + 5-(2'-Carboxyethyl)-4,6-dihydroxypicolinate | cytosol | 1.2.1.- | 1423726_._3_._peg_._2894 | -
rxn03365_c: rxn03365 | H2O + NAD + 5-(2'-Formylethyl)-4,6-dihydroxypicolinate <=> NADH + 2 H+ + 5-(2'-Carboxyethyl)-4,6-dihydroxypicolinate | cytosol | 1.2.1.- | 1423726_._3_._peg_._2894 | -
rxn02222_c: Indole-3-acetamide amidohydrolase | H2O + Indole-3-acetamide => NH3 + Indoleacetate | cytosol | 3.5.1.4 | 1423726_._3_._peg_._113 | -

Genes: 1423726_._3_._peg_._2894, 1423726_._3_._peg_._113